bin_001 (David-Lee86/min-com-choc): CMP-3-deoxy-D-manno-octulosonate biosynthesis
Organism: an organism or community that the file does not name
5 reactions and 3 genes.

1. D-Arabinose-5-phosphate ketol-isomerase
   D-ribulose 5-phosphate → aldehydo-D-arabinose 5-phosphate  (cytosol)
   Genes: bin_001_contig9_296952_297986_-

2. RXN-16804
   aldehydo-D-arabinose 5-phosphate ⇌ D-arabinofuranose 5-phosphate  (cytosol)

3. 2-Dehydro-3-deoxy-D-octonate-8-phosphate
   D-arabinofuranose 5-phosphate + H2O + phosphoenolpyruvate → 3-deoxy-D-manno-octulosonate 8-phosphate + phosphate  (cytosol)
   Genes: bin_001_contig8_63886_64710_-

4. 3-Deoxy-D-manno-octulosonate-8-phosphate 8-phosphohydrolase
   3-deoxy-D-manno-octulosonate 8-phosphate + H2O → 3-deoxy-α-D-manno-2-octulosonate + phosphate  (cytosol)

5. CTP:3-deoxy-D-manno-octulosonate cytidylyltransferase
   3-deoxy-α-D-manno-2-octulosonate + CTP → CMP-3-deoxy-β-D-manno-octulosonate + diphosphate  (cytosol)
   Genes: bin_001_contig8_263012_263743_-